One subsystem of SRR9222241.asm1 (Gibbons-Lab/2021_microbiome_course_data), a genome-scale metabolic model of an organism or community that the file does not name: 13 reactions and 14 genes.
The model file names no subsystems; reactions are grouped by the subsystem or pathway that their identifiers have in BiGG, VMH, KEGG or MetaCyc, so a group may be only a fragment of its pathway.

reaction | equation | compartment | EC | gene rule | PMID
6PHBG_2 | Cellobiose 6 phosphate C12H21O14P + H2O → D-Glucose 6-phosphate + D-Glucose + 2 H+ | cytosol | - | k79_113_113 or k79_47_71 or k79_62_8 | -
Maltose 6  phosphate glucosidase | H2O + Maltose 6'-phosphate ⇌ D-Glucose 6-phosphate + D-Glucose | cytosol | 3.2.1.122 | k79_113_113 or k79_62_8 | -
Beta-glucosidase | Cellobiose + H2O ⇌ 2 D-Glucose | cytosol | 3.2.1.21, 3.2.1.74 | k79_47_71 or k79_72_80 | -
Beta-glucoside kinase | ATP + Cellobiose + H2O → ADP + D-Glucose 6-phosphate + D-Glucose + H+ | cytosol | - | k79_47_12 | -
FFSD_2 | H2O + Sucrose 6-phosphate → Beta-D-fructose + D-Glucose 6-phosphate | cytosol | - | k79_72_44 | -
Glycogen synthase  ADPGlc   4 units | 4 ADPglucose → 4 ADP + Glycogen 4 units linear glucan + 4 H+ | cytosol | - | k79_76_99 | -
1 4 alpha glucan branching enzyme  glyg4n   bglyg4n | Glycogen 4 units linear glucan → Branching glycogen 4 units | cytosol | - | k79_32_17 | -
Glycogen debranching enzyme  bglyg4n   glyg4n | Branching glycogen 4 units → Glycogen 4 units linear glucan | cytosol | - | k79_41_101 | -
Isoamylase | Branching glycogen 4 units + H2O → Maltotetraose | cytosol | - | k79_41_101 | -
RXN-12960 | ATP + Maltose ⇌ ADP + H+ + Alpha-maltose 1-phosphate | cytosol | - | k79_78_1 | -
Maltosyltransferase  4 units specific | 2 Alpha-maltose 1-phosphate → Glycogen 4 units linear glucan + 2 Phosphate | cytosol | - | k79_18_26 | -
Alpha glucosidase | H2O + Maltose → 2 D-Glucose | cytosol | 3.2.1.20 | k79_52_50 or k79_7_4 | -
MNXR86162 | Maltose + Phosphate → H2O + Maltose 6'-phosphate | cytosol | - | k79_96_4 | -

Genes: k79_113_113, k79_47_71, k79_62_8, k79_72_80, k79_47_12, k79_72_44, k79_32_17, k79_76_99, k79_41_101, k79_78_1, k79_52_50, k79_7_4, k79_18_26, k79_96_4

Subsystem: Starch and sucrose metabolism